Cardiolipin Biosynthesis CL(11:0/i-14:0/i-16:0/24:0) (SMP0262198)

Organism: Mus musculus
Category: Metabolite Pathway / Metabolic

Description:
Cardiolipin (CL) is an important component of the inner mitochondrial membrane where it constitutes about 20% of the total lipid composition. It is essential for the optimal function of numerous enzymes that are involved in mitochondrial energy metabolism (Wikipedia). Cardiolipin biosynthesis occurs mainly in the mitochondria, but there also exists an alternative synthesis route for CDP-diacylglycerol that takes place in the endoplasmic reticulum. This second route may supplement this pathway. All membrane-localized enzymes are coloured dark green in the image. First, dihydroxyacetone phosphate (or glycerone phosphate) from glycolysis is used by the cytosolic enzyme glycerol-3-phosphate dehydrogenase [NAD(+)] to synthesize sn-glycerol 3-phosphate. Second, the mitochondrial outer membrane enzyme glycerol-3-phosphate acyltransferase esterifies an acyl-group to the sn-1 position of sn-glycerol 3-phosphate to form 1-acyl-sn-glycerol 3-phosphate (lysophosphatidic acid or LPA). Third, the enzyme 1-acyl-sn-glycerol-3-phosphate acyltransferase converts LPA into phosphatidic acid (PA or 1,2-diacyl-sn-glycerol 3-phosphate) by esterifying an acyl-group to the sn-2 position of the glycerol backbone. PA is then transferred to the inner mitochondrial membrane to continue cardiolipin synthesis. Fourth, magnesium-dependent phosphatidate cytidylyltransferase catalyzes the conversion of PA into CDP-diacylglycerol. Fifth, CDP-diacylglycerol--glycerol-3-phosphate 3-phosphatidyltransferase synthesizes phosphatidylglycerophosphate (PGP). Sixth, phosphatidylglycerophosphatase and protein-tyrosine phosphatase dephosphorylates PGP to form phosphatidylglycerol (PG). Last, cardiolipin synthase catalyzes the synthesis of cardiolipin by transferring a phosphatidyl group from a second CDP-diacylglycerol to PG. It requires a divalent metal cation cofactor.

References:
PMID 3027100, PMID 3755721, PMID 3015943, PMID 1721057, PMID 16682971, PMID 16141072